Butanol Biosynthesis in Brucella melitensis
Subsystem of Brucella_melitensis_16M_SEED_model (yw595/SEED), a genome-scale metabolic model of Brucella melitensis. It holds 3 reactions and 7 genes.

1. (S)-3-Hydroxybutanoyl-CoA hydro-lyase (rxn02167), EC 4.2.1.17
   (S)-3-Hydroxybutyryl-CoA <-> H2O + Crotonyl-CoA  (cytosol)
   Genes: peg.1521

2. Butanoyl-CoA:(acceptor) 2,3-oxidoreductase (rxn00868), EC 1.3.1.44
   NADH + H+ + Crotonyl-CoA -> NAD + Butyryl-CoA  (cytosol)
   Genes: (peg.2272) or (peg.2552) or (peg.2878) or (peg.3083)

3. (S)-3-Hydroxybutanoyl-CoA:NADP+ oxidoreductase (rxn01452), EC 1.1.1.157
   NADP + (S)-3-Hydroxybutyryl-CoA <-> NADPH + H+ + Acetoacetyl-CoA  (cytosol)
   Genes: (peg.2274) or (peg.99)